One subsystem of BF (cumbof/muODE), a genome-scale metabolic model of an organism or community that the file does not name: 20 reactions and 4 genes.

1. Adenosine aminohydrolase, EC 3.5.4.4
   H+ + H2O + Adenosine => NH3 + Inosine  (cytosol)
   Genes: CR626927_1_984
   KEGG R01560; MetaNetX MNXR95432

2. inosine:phosphate alpha-D-ribosyltransferase, EC 2.4.2.1
   Phosphate + Inosine <=> Ribose 1-phosphate + HYXN  (cytosol)
   Genes: CR626927_1_3210 or CR626927_1_984
   KEGG R01863; MetaNetX MNXR103347

3. IMP:diphosphate phospho-D-ribosyltransferase, EC 2.4.2.8
   PRPP + HYXN => H+ + PPi + IMP  (cytosol)
   KEGG R01132; MetaNetX MNXR100752

4. Deoxyinosine:orthophosphate ribosyltransferase, EC 2.4.2.1
   Phosphate + Deoxyinosine <=> HYXN + deoxyribose-1-phosphate  (cytosol)
   Genes: CR626927_1_3210 or CR626927_1_984
   KEGG R02748; MetaNetX MNXR103348

5. Deoxyguanosine:orthophosphate ribosyltransferase, EC 2.4.2.1
   Phosphate + Deoxyguanosine <=> Guanine + deoxyribose-1-phosphate  (cytosol)
   Genes: CR626927_1_3210 or CR626927_1_984
   KEGG R01969; MetaNetX MNXR103346

6. GMP:diphosphate 5-phospho-alpha-D-ribosyltransferase, EC 2.4.2.22
   PRPP + Guanine => H+ + PPi + GMP  (cytosol)
   Genes: CR626927_1_106
   KEGG R01229; MetaNetX MNXR100409

7. guanosine:phosphate alpha-D-ribosyltransferase, EC 2.4.2.1
   Phosphate + Guanosine <=> Ribose 1-phosphate + Guanine  (cytosol)
   Genes: CR626927_1_3210 or CR626927_1_984
   KEGG R02147; MetaNetX MNXR103345

8. Adenosine:phosphate alpha-D-ribosyltransferase, EC 2.4.2.1
   Phosphate + Adenosine <=> Adenine + Ribose 1-phosphate  (cytosol)
   Genes: CR626927_1_3210 or CR626927_1_984
   KEGG R01561; MetaNetX MNXR103343

9. AMP:diphosphate phospho-D-ribosyltransferase, EC 2.4.2.7
   PRPP + Adenine => H+ + AMP + PPi  (cytosol)
   Genes: CR626927_1_106
   KEGG R00190; MetaNetX MNXR95482

10. Deoxyadenosine:orthophosphate ribosyltransferase, EC 2.4.2.1
   Phosphate + Deoxyadenosine <=> Adenine + deoxyribose-1-phosphate  (cytosol)
   Genes: CR626927_1_3210 or CR626927_1_984
   KEGG R02557; MetaNetX MNXR103344

11. deoxyuridine:orthophosphate 2-deoxy-D-ribosyltransferase, EC 2.4.2.1
   Phosphate + Deoxyuridine <=> Uracil + deoxyribose-1-phosphate  (cytosol)
   Genes: CR626927_1_3210 or CR626927_1_984
   KEGG R02484; MetaNetX MNXR97818

12. purine-nucleoside:phosphate ribosyltransferase, EC 2.4.2.1
   Phosphate + Nebularine <=> Ribose 1-phosphate + Purine  (cytosol)
   Genes: CR626927_1_3210 or CR626927_1_984
   KEGG R08368; MetaNetX MNXR103350

13. N-Ribosylnicotinamide:orthophosphate ribosyltransferase, EC 2.4.2.1
   Phosphate + N-Ribosylnicotinamide => H+ + Ribose 1-phosphate + Nicotinamide  (cytosol)
   Genes: CR626927_1_3210 or CR626927_1_984
   KEGG R02294; MetaNetX MNXR103048

14. Nicotinate D-ribonucleoside:orthophosphate ribosyltransferase, EC 2.4.2.1
   Phosphate + Nicotinate D-ribonucleoside => H+ + Ribose 1-phosphate + Niacin  (cytosol)
   Genes: CR626927_1_3210 or CR626927_1_984
   KEGG R02295; MetaNetX MNXR102011

15. Xanthosine:orthophosphate ribosyltransferase, EC 2.4.2.1
   Phosphate + Xanthosine => Ribose 1-phosphate + XAN  (cytosol)
   Genes: CR626927_1_3210 or CR626927_1_984
   KEGG R02297; MetaNetX MNXR103349

16. XMP:pyrophosphate phosphoribosyltransferase, EC 2.4.2.22
   PRPP + XAN => H+ + PPi + XMP  (cytosol)
   Genes: CR626927_1_1600
   KEGG R02142; MetaNetX MNXR105243

17. Deoxyadenosine aminohydrolase, EC 3.5.4.4
   H+ + H2O + Deoxyadenosine => NH3 + Deoxyinosine  (cytosol)
   Genes: CR626927_1_984
   KEGG R02556; MetaNetX MNXR97076

18. 6-thioinosine 5'-monophosphate:diphosphate phospho-D-ribosyltransferase, EC 2.4.2.8
   PRPP + Mercaptopurine <=> PPi + 6-Thioinosine 5'-monophosphate  (cytosol)
   KEGG R08237; MetaNetX MNXR95099

19. 6-methylthiopurine 5'-monophosphate ribonucleotide:diphosphate phospho-D-ribosyltransferase, EC 2.4.2.8
   PRPP + 6-Methylmercaptopurine => PPi + 6-Methylthioinosine-5'-monophosphate  (cytosol)
   KEGG R08238; MetaNetX MNXR111796

20. 6-thioguanosine monophosphate:diphosphate phospho-D-ribosyltransferase, EC 2.4.2.8
   PRPP + Thioguanine <=> PPi + 6-Thioguanosine monophosphate  (cytosol)
   KEGG R08245; MetaNetX MNXR104799

Subsystem: adenine and adenosine salvage III